One subsystem of bg11-EX_photon_e:95.61-control_28Context_Model (extrevaro/e-merlin), a genome-scale metabolic model of an organism or community that the file does not name: 7 reactions and 5 genes.
The model file names no subsystems; reactions are grouped by the subsystem or pathway that their identifiers have in BiGG, VMH, KEGG or MetaCyc, so a group may be only a fragment of its pathway.

reaction | equation | compartment | EC | gene rule | PMID
Homogenitisate phytyltransferase | Homogentisate C8H7O4 + H+ + Phytyl diphosphate => CO2 + Diphosphate + 2-Methyl-6-phytylquinol | cytosol | 2.5.1.115 | SGL_RS08065 | -
2-methyl-6-phytylbenzoquinone methyltransferase | S-Adenosyl-L-methionine + 2-Methyl-6-phytylquinol <=> H+ + S-Adenosyl-L-homocysteine + 2,3-Dimethyl-5-phytylquinol | cytosol | 2.1.1.295 | SGL_RS11800 | -
Tocopherol cyclase (g) | 2,3-Dimethyl-5-phytylquinol <=> Gamma-Tocopherol | cytosol | 5.5.1.24 | SGL_RS08070 | -
Tocopherol O-methyltransferase | S-Adenosyl-L-methionine + Gamma-Tocopherol <=> H+ + S-Adenosyl-L-homocysteine + Alpha-Tocopherol | cytosol | 2.1.1.95 | SGL_RS15350 | -
Tocopherol O-methyltransferase(2) | S-Adenosyl-L-methionine + Delta-Tocopherol <=> H+ + S-Adenosyl-L-homocysteine + Beta-Tocopherol | cytosol | 2.1.1.95 | SGL_RS15350 | -
Tocopherol cyclase (d) | 2-Methyl-6-phytylquinol => Delta-Tocopherol | cytosol | 5.5.1.24 | SGL_RS08070 | -
1,4-dihydroxy-2-naphthoate phytyltransferase | 2 Oxidized ferredoxin + Phytyl diphosphate + 1,4-Dihydroxy-2-naphthoate => H+ + CO2 + Diphosphate + 2 Reduced ferredoxin + Demethylphylloquinone | cytosol | - | SGL_RS09385 | -

Genes: SGL_RS08065, SGL_RS11800, SGL_RS08070, SGL_RS15350, SGL_RS09385

Subsystem: Ubiquinone and other pterpenoids biosynthesis